Male whole body metabolic reconstruction, Harvetta. (Digital-Metabolic-Twin-Centre/gpuGEM): Transport, extracellular (part 92 of 94)
Organism: Homo sapiens
17797 reactions and 281 genes.

- H2O [cytosol] + ATP [cytosol] + 15(S)-Hydroxyeicosatrienoic acid [extracellular space] → Hydrogen Ion [cytosol] + ADP [cytosol] + Phosphate [cytosol] + 15(S)-Hydroxyeicosatrienoic acid [cytosol]. "Transport of 15-Hydroxy- (8Z, 11Z, 13E)-Eicosatrienoate, Active", encoded by SLC27A1 or SLC27A2 or SLC27A3 or SLC27A4 or SLC27A5 or SLC27A6.
- H2O [cytosol] + ATP [cytosol] + 1-Palmitoleoylglycerophosphocholine (Delta 9) [cytosol] → Hydrogen Ion [cytosol] + ADP [cytosol] + Phosphate [cytosol] + 1-Palmitoleoylglycerophosphocholine (Delta 9) [extracellular space]. Transport of 1-Palmitoleoylglycerophosphocholine (Delta 9), encoded by ABCB4 or ABCA1 or ATP8B1 or ATP8B2 or ATP10A.
- 1-Palmitoleoylglycerophosphocholine (Delta 9) [extracellular space] → 1-Palmitoleoylglycerophosphocholine (Delta 9) [cytosol]. Transport of 1-Palmitoleoylglycerophosphocholine (Delta 9), Vescicular, no gene assigned.
- Arachidic acid [extracellular space] ⇌ Arachidic acid [cytosol]. Fatty Acid Transport via Diffusion, no gene assigned. MetaNetX MNXR95921.
- Sodium [cytosol] + Arachidic acid [cytosol] ⇌ Sodium [extracellular space] + Arachidic acid [extracellular space]. Fatty Acid Electroneutral Transport, encoded by SLC27A5. MetaNetX MNXR99453.
- 2 Sodium [extracellular space] + Estrone sulfate [extracellular space] → 2 Sodium [cytosol] + Estrone sulfate [cytosol]. Transport of Estrone-3-Sulfate via Sodium Symport, encoded by SLC10A1. MetaNetX MNXR97962.
- H2O [cytosol] + ATP [cytosol] + Estrone sulfate [cytosol] → Hydrogen Ion [cytosol] + ADP [cytosol] + Phosphate [cytosol] + Estrone sulfate [extracellular space]. Estrone-Sulphate Transport by ABCa11, encoded by ABCC11.
- Sodium [cytosol] + Palmitic acid [cytosol] ⇌ Sodium [extracellular space] + Palmitic acid [extracellular space]. Fatty Acid Electroneutral Transport, encoded by SLC27A1 or SLC27A4 or SLC27A1 or SLC27A3. MetaNetX MNXR99450.
- Palmitic acid [extracellular space] ⇌ Palmitic acid [cytosol]. Fatty Acid Transport via Diffusion, encoded by SLC27A5.
- ATP [cytosol] + CoA [cytosol] + Palmitic acid [extracellular space] → AMP [cytosol] + Pyrophosphate [cytosol] + Palmityl-CoA [cytosol]. Transport of Hexadecanoate (EC 6.2.1.3), encoded by SLC27A4. MetaNetX MNXR102341.
- Tetracosanoic acid [extracellular space] ⇌ Tetracosanoic acid [cytosol]. Fatty Acid Transport via Diffusion, encoded by SLC27A2. MetaNetX MNXR101065.
- Sodium [cytosol] + Tetracosanoic acid [cytosol] ⇌ Sodium [extracellular space] + Tetracosanoic acid [extracellular space]. Fatty Acid Electroneutral Transport, encoded by SLC27A5 or SLC27A2. MetaNetX MNXR99457.
- ATP [cytosol] + CoA [cytosol] + Tetracosanoic acid [extracellular space] → AMP [cytosol] + Pyrophosphate [cytosol] + Tetracosanoyl-CoA [cytosol]. Lignocerate Transport by FATP, encoded by SLC27A1 or SLC27A2.
- Phosphatidylglycerol [extracellular space] ⇌ Phosphatidylglycerol [cytosol]. Phosphatidylglycerol Transport, no gene assigned. MetaNetX MNXR102544.
- H2O [cytosol] + ATP [cytosol] + Phosphatidylglycerol [cytosol] → Hydrogen Ion [cytosol] + ADP [cytosol] + Phosphate [cytosol] + Phosphatidylglycerol [extracellular space]. Phosphatidylglycerol Transport by ABCa3, encoded by ABCA3.
- 2 Sodium [extracellular space] + Taurine [extracellular space] ⇌ 2 Sodium [cytosol] + Taurine [cytosol]. Taurine Transport (Sodium Symport) (2:1), encoded by SLC6A6.
- Taurine [cytosol] → Taurine [extracellular space]. Secretion of Taurine, no gene assigned.
- Taurine [cytosol] → Taurine [swS]. Skin_taur_DIFF(c)_[swS], no gene assigned.
- Riboflavin [extracellular space] ⇌ Riboflavin [cytosol]. Postulated Transport Reaction, no gene assigned. MetaNetX MNXR104033.
- H2O [cytosol] + ATP [cytosol] + Riboflavin [cytosol] → Hydrogen Ion [cytosol] + ADP [cytosol] + Phosphate [cytosol] + Riboflavin [extracellular space]. Secretion of Riboflavin, encoded by SLC52A2 or SLC52A1.
- H2O [cytosol] + ATP [cytosol] + Eicosenoic acid [cytosol] → Hydrogen Ion [cytosol] + ADP [cytosol] + Phosphate [cytosol] + Eicosenoic acid [extracellular space]. Transport of 11-Cis-Eicosenoate, no gene assigned.
- H2O [cytosol] + ATP [cytosol] + Eicosenoic acid [extracellular space] → Hydrogen Ion [cytosol] + ADP [cytosol] + Phosphate [cytosol] + Eicosenoic acid [cytosol]. "Transport of 11-Cis-Eicosenoate, Active", encoded by SLC27A1 or SLC27A2 or SLC27A3 or SLC27A4 or SLC27A5 or SLC27A6.
- H2O [cytosol] + ATP [cytosol] + 15(S)-Hydroxyeicosatrienoic acid [cytosol] → Hydrogen Ion [cytosol] + ADP [cytosol] + Phosphate [cytosol] + 15(S)-Hydroxyeicosatrienoic acid [extracellular space]. "Transport of 15-Hydroxy- (8Z, 11Z, 13E)-Eicosatrienoate, Active Transport", no gene assigned.
- H2O [cytosol] + ATP [cytosol] + 15(S)-Hydroxyeicosatrienoic acid [extracellular space] → Hydrogen Ion [cytosol] + ADP [cytosol] + Phosphate [cytosol] + 15(S)-Hydroxyeicosatrienoic acid [cytosol]. "Transport of 15-Hydroxy- (8Z, 11Z, 13E)-Eicosatrienoate, Active", encoded by SLC27A1 or SLC27A2 or SLC27A3 or SLC27A4 or SLC27A5 or SLC27A6.
- Adrenic acid [extracellular space] ⇌ Adrenic acid [cytosol]. Fatty Acid Transport via Diffusion, no gene assigned. MetaNetX MNXR95490.
- Sodium [cytosol] + Adrenic acid [cytosol] ⇌ Sodium [extracellular space] + Adrenic acid [extracellular space]. Fatty Acid Electroneutral Transport, encoded by SLC27A5 or SLC27A2. MetaNetX MNXR99455.
- Arachidic acid [extracellular space] ⇌ Arachidic acid [cytosol]. Fatty Acid Transport via Diffusion, no gene assigned. MetaNetX MNXR95921.
- Sodium [cytosol] + Arachidic acid [cytosol] ⇌ Sodium [extracellular space] + Arachidic acid [extracellular space]. Fatty Acid Electroneutral Transport, encoded by SLC27A5. MetaNetX MNXR99453.
- H2O [cytosol] + ATP [cytosol] + Mono(Glucosyluronic Acid)Bilirubin [cytosol] → Hydrogen Ion [cytosol] + ADP [cytosol] + Phosphate [cytosol] + Mono(Glucosyluronic Acid)Bilirubin [extracellular space]. Bilirubin Monoglucuronide Transport Mdr, encoded by ABCC1. MetaNetX MNXR96256.
- Mono(Glucosyluronic Acid)Bilirubin [extracellular space] ⇌ Mono(Glucosyluronic Acid)Bilirubin [cytosol]. Organic Anion Transporter 5 Utilized Transport, encoded by SLC22A10. MetaNetX MNXR96257.
- H2O [cytosol] + ATP [cytosol] + Calcium [cytosol] → ADP [cytosol] + Phosphate [cytosol] + Hydrogen Ion [extracellular space] + Calcium [extracellular space]. Ca ATPase (EC 3.6.3.6), encoded by ATP2B3 or ATP2B2 or ATP2B1 or ATP2B4.
- Calcium [extracellular space] ⇌ Calcium [cytosol]. Calcium (Ca+2) Transport via Diffusion (Extracellular to Cytosol) (EC 3.6.3.8), no gene assigned. MetaNetX MNXR96436.
- 2 Sodium [extracellular space] + Creatine [extracellular space] ⇌ 2 Sodium [cytosol] + Creatine [cytosol]. Creatine Transport (Sodium Symport) (2:1), encoded by SLC6A8 or SLC6A10P.
- Creatine [cytosol] ⇌ Creatine [extracellular space]. Neurotransmitter:Sodium Symporter (Nss) Tcdb:2.A.22.3.4, encoded by SLC6A8. MetaNetX MNXR96886.
- 2 Sodium [extracellular space] + Dopamine [extracellular space] ⇌ 2 Sodium [cytosol] + Dopamine [cytosol]. "Transport of Dopamine via Sodium Symport (1:2), Reversible", encoded by SLC6A2 or SLC6A3.
- H2O [cytosol] + ATP [cytosol] + Dopamine [cytosol] → Hydrogen Ion [cytosol] + ADP [cytosol] + Phosphate [cytosol] + Dopamine [extracellular space]. Secretion of Dopamine via Secretory Vesicle (ATP Driven) (EC 2.1.1.6), encoded by SLC18A1 or SLC18A2.
- Sodium [cytosol] + Palmitic acid [cytosol] ⇌ Sodium [extracellular space] + Palmitic acid [extracellular space]. Fatty Acid Electroneutral Transport, encoded by SLC27A1 or SLC27A4 or SLC27A1 or SLC27A3. MetaNetX MNXR99450.
- Palmitic acid [extracellular space] ⇌ Palmitic acid [cytosol]. Fatty Acid Transport via Diffusion, encoded by SLC27A5.
- Sodium [cytosol] + Oleic acid [cytosol] ⇌ Sodium [extracellular space] + Oleic acid [extracellular space]. Fatty Acid Electroneutral Transport, encoded by SLC27A1 or SLC27A1. MetaNetX MNXR99451.
- Oleic acid [extracellular space] ⇌ Oleic acid [cytosol]. Fatty Acid Transport via Diffusion, encoded by SLC27A5. MetaNetX MNXR69581.
- Sodium [cytosol] + Stearic acid [cytosol] ⇌ Sodium [extracellular space] + Stearic acid [extracellular space]. Fatty Acid Electroneutral Transport, encoded by SLC27A1 or SLC27A1. MetaNetX MNXR99452.
- Stearic acid [extracellular space] ⇌ Stearic acid [cytosol]. Fatty Acid Transport via Diffusion, encoded by SLC27A5. MetaNetX MNXR3942.
- Sodium [cytosol] + Tetracosanoic acid [cytosol] ⇌ Sodium [extracellular space] + Tetracosanoic acid [extracellular space]. Fatty Acid Electroneutral Transport, encoded by SLC27A5 or SLC27A2. MetaNetX MNXR99457.
- Tetracosanoic acid [extracellular space] ⇌ Tetracosanoic acid [cytosol]. Fatty Acid Transport via Diffusion, encoded by SLC27A2. MetaNetX MNXR101065.
- ATP [cytosol] + CoA [cytosol] + Tetracosanoic acid [extracellular space] → AMP [cytosol] + Pyrophosphate [cytosol] + Tetracosanoyl-CoA [cytosol]. Lignocerate Transport by FATP, encoded by SLC27A1 or SLC27A2.
- Palmitoleic acid [extracellular space] ⇌ Palmitoleic acid [cytosol]. Fatty Acid Transport via Diffusion, encoded by SLC27A2. MetaNetX MNXR80379.
- H2O [cytosol] + ATP [cytosol] + Palmitoleic acid [cytosol] → Hydrogen Ion [cytosol] + ADP [cytosol] + Phosphate [cytosol] + Palmitoleic acid [extracellular space]. ATP-Binding Cassette (ABC) Tcdb:3.A.1.211.1, encoded by ABCA1. MetaNetX MNXR105495.
- Phosphatidylglycerol [extracellular space] ⇌ Phosphatidylglycerol [cytosol]. Phosphatidylglycerol Transport, no gene assigned. MetaNetX MNXR102544.
- H2O [cytosol] + ATP [cytosol] + Phosphatidylglycerol [cytosol] → Hydrogen Ion [cytosol] + ADP [cytosol] + Phosphate [cytosol] + Phosphatidylglycerol [extracellular space]. Phosphatidylglycerol Transport by ABCa3, encoded by ABCA3.
- Vitamin K1 [cytosol] → Vitamin K1 [extracellular space]. Transport of Vitamin K into Lymph, no gene assigned. MetaNetX MNXR105205.
- H2O [cytosol] + ATP [cytosol] + Vitamin K1 [extracellular space] → Hydrogen Ion [cytosol] + ADP [cytosol] + Phosphate [cytosol] + Vitamin K1 [cytosol]. Transport of Phylloquinone, no gene assigned. MetaNetX MNXR102652.
- H2O [cytosol] + ATP [cytosol] + Cholesterol [cytosol] → Hydrogen Ion [cytosol] + ADP [cytosol] + Phosphate [cytosol] + Cholesterol [extracellular space]. Cholesterol Efflux (ATP Depedent), encoded by STARD3. MetaNetX MNXR96713.
- Cholesterol [extracellular space] ⇌ Cholesterol [cytosol]. Vesicular Transport, no gene assigned.
- H2O [cytosol] + ATP [cytosol] + Eicosenoic acid [cytosol] → Hydrogen Ion [cytosol] + ADP [cytosol] + Phosphate [cytosol] + Eicosenoic acid [extracellular space]. Transport of 11-Cis-Eicosenoate, no gene assigned.
- H2O [cytosol] + ATP [cytosol] + Eicosenoic acid [extracellular space] → Hydrogen Ion [cytosol] + ADP [cytosol] + Phosphate [cytosol] + Eicosenoic acid [cytosol]. "Transport of 11-Cis-Eicosenoate, Active", encoded by SLC27A1 or SLC27A2 or SLC27A3 or SLC27A4 or SLC27A5 or SLC27A6.
- Nervonic acid [cytosol] ⇌ Nervonic acid [extracellular space]. "Transport of 15-Tetracosenoate, Diffusion", no gene assigned.
- H2O [cytosol] + ATP [cytosol] + Nervonic acid [extracellular space] → Hydrogen Ion [cytosol] + ADP [cytosol] + Phosphate [cytosol] + Nervonic acid [cytosol]. "Transport of 15-Tetracosenoate, Diffusion", encoded by SLC27A1 or SLC27A2 or SLC27A3 or SLC27A4 or SLC27A5 or SLC27A6.
- H2O [cytosol] + ATP [cytosol] + 15(S)-Hydroxyeicosatrienoic acid [cytosol] → Hydrogen Ion [cytosol] + ADP [cytosol] + Phosphate [cytosol] + 15(S)-Hydroxyeicosatrienoic acid [extracellular space]. "Transport of 15-Hydroxy- (8Z, 11Z, 13E)-Eicosatrienoate, Active Transport", no gene assigned.
- H2O [cytosol] + ATP [cytosol] + 15(S)-Hydroxyeicosatrienoic acid [extracellular space] → Hydrogen Ion [cytosol] + ADP [cytosol] + Phosphate [cytosol] + 15(S)-Hydroxyeicosatrienoic acid [cytosol]. "Transport of 15-Hydroxy- (8Z, 11Z, 13E)-Eicosatrienoate, Active", encoded by SLC27A1 or SLC27A2 or SLC27A3 or SLC27A4 or SLC27A5 or SLC27A6.
- Arachidonic acid [extracellular space] ⇌ Arachidonic acid [cytosol]. Fatty Acid Transport via Diffusion, encoded by SLC27A5. MetaNetX MNXR95918.
- Sodium [cytosol] + Arachidonic acid [cytosol] ⇌ Sodium [extracellular space] + Arachidonic acid [extracellular space]. Fatty Acid Electroneutral Transport, encoded by SLC27A5. MetaNetX MNXR99454.
- 2 Sodium [extracellular space] + Creatine [extracellular space] ⇌ 2 Sodium [cytosol] + Creatine [cytosol]. Creatine Transport (Sodium Symport) (2:1), encoded by SLC6A8 or SLC6A10P.
- Creatine [cytosol] ⇌ Creatine [extracellular space]. Neurotransmitter:Sodium Symporter (Nss) Tcdb:2.A.22.3.4, encoded by SLC6A8. MetaNetX MNXR96886.
- Docosahexaenoic acid [extracellular space] ⇌ Docosahexaenoic acid [cytosol]. Fatty Acid Transport via Diffusion, no gene assigned. MetaNetX MNXR96919.
- Sodium [cytosol] + Docosahexaenoic acid [cytosol] ⇌ Sodium [extracellular space] + Docosahexaenoic acid [extracellular space]. Fatty Acid Electroneutral Transport, encoded by SLC27A5 or SLC27A2. MetaNetX MNXR99456.
- Sodium [cytosol] + Tetracosanoic acid [cytosol] ⇌ Sodium [extracellular space] + Tetracosanoic acid [extracellular space]. Fatty Acid Electroneutral Transport, encoded by SLC27A5 or SLC27A2. MetaNetX MNXR99457.
- Tetracosanoic acid [extracellular space] ⇌ Tetracosanoic acid [cytosol]. Fatty Acid Transport via Diffusion, encoded by SLC27A2. MetaNetX MNXR101065.
- H2O [cytosol] + ATP [cytosol] + Alpha-Tocopherol [cytosol] → Hydrogen Ion [cytosol] + ADP [cytosol] + Phosphate [cytosol] + Alpha-Tocopherol [extracellular space]. Efflux of Alpha-Tocopherol into the Lyphatics in Chylomicrons, encoded by ABCA1. MetaNetX MNXR105204.
- Alpha-Tocopherol [extracellular space] → Alpha-Tocopherol [cytosol]. Vitamin E Transport by Scarb1, encoded by SCARB1 and NPC1L1. MetaNetX MNXR96146.
- H2O [cytosol] + ATP [cytosol] + Retinal [extracellular space] → Hydrogen Ion [cytosol] + ADP [cytosol] + Phosphate [cytosol] + Retinal [cytosol]. Vitamin Transport by ABCa4, encoded by ABCA4.
- Retinal [cytosol] ⇌ Retinal [extracellular space]. Transport of Retinal, no gene assigned.
- H2O [cytosol] + ATP [cytosol] + Calcium [cytosol] → ADP [cytosol] + Phosphate [cytosol] + Hydrogen Ion [extracellular space] + Calcium [extracellular space]. Ca ATPase (EC 3.6.3.6), encoded by ATP2B3 or ATP2B2 or ATP2B1 or ATP2B4.
- 3 Sodium [extracellular space] + Calcium [cytosol] ⇌ 3 Sodium [cytosol] + Calcium [extracellular space]. "Calcium / Sodium Antiporter (1:3), Reversible", encoded by SLC8A3 or SLC8A3 or SLC8A3 or SLC8A1 or SLC8A3 or SLC8A3 or SLC8A2 or SLC8A3. MetaNetX MNXR96461.
- 4 Sodium [cytosol] + Ammonia [extracellular space] + Calcium [extracellular space] ⇌ Ammonia [cytosol] + 4 Sodium [extracellular space] + Calcium [cytosol]. Na+/Ca2+-NH4+ Antiport, encoded by SLC24A1 or SLC24A2. MetaNetX MNXR101921.
- Calcium [extracellular space] ⇌ Calcium [cytosol]. Calcium (Ca+2) Transport via Diffusion (Extracellular to Cytosol) (EC 3.6.3.8), no gene assigned. MetaNetX MNXR96436.
- 2 Sodium [extracellular space] + Creatine [extracellular space] ⇌ 2 Sodium [cytosol] + Creatine [cytosol]. Creatine Transport (Sodium Symport) (2:1), encoded by SLC6A8 or SLC6A10P.
- Creatine [cytosol] ⇌ Creatine [extracellular space]. Neurotransmitter:Sodium Symporter (Nss) Tcdb:2.A.22.3.4, encoded by SLC6A8. MetaNetX MNXR96886.
- Sodium [cytosol] + Palmitic acid [cytosol] ⇌ Sodium [extracellular space] + Palmitic acid [extracellular space]. Fatty Acid Electroneutral Transport, encoded by SLC27A1 or SLC27A4 or SLC27A1 or SLC27A3. MetaNetX MNXR99450.
- Palmitic acid [extracellular space] ⇌ Palmitic acid [cytosol]. Fatty Acid Transport via Diffusion, encoded by SLC27A5.
- ATP [cytosol] + CoA [cytosol] + Palmitic acid [extracellular space] → AMP [cytosol] + Pyrophosphate [cytosol] + Palmityl-CoA [cytosol]. Transport of Hexadecanoate (EC 6.2.1.3), encoded by SLC27A4. MetaNetX MNXR102341.
- Sodium [cytosol] + Tetracosanoic acid [cytosol] ⇌ Sodium [extracellular space] + Tetracosanoic acid [extracellular space]. Fatty Acid Electroneutral Transport, encoded by SLC27A5 or SLC27A2. MetaNetX MNXR99457.
- Tetracosanoic acid [extracellular space] ⇌ Tetracosanoic acid [cytosol]. Fatty Acid Transport via Diffusion, encoded by SLC27A2. MetaNetX MNXR101065.
- ATP [cytosol] + CoA [cytosol] + Tetracosanoic acid [extracellular space] → AMP [cytosol] + Pyrophosphate [cytosol] + Tetracosanoyl-CoA [cytosol]. Lignocerate Transport by FATP, encoded by SLC27A1 or SLC27A2.
- Phosphatidylglycerol [extracellular space] ⇌ Phosphatidylglycerol [cytosol]. Phosphatidylglycerol Transport, no gene assigned. MetaNetX MNXR102544.
- H2O [cytosol] + ATP [cytosol] + Phosphatidylglycerol [cytosol] → Hydrogen Ion [cytosol] + ADP [cytosol] + Phosphate [cytosol] + Phosphatidylglycerol [extracellular space]. Phosphatidylglycerol Transport by ABCa3, encoded by ABCA3.
- H2O [cytosol] + ATP [cytosol] + Riboflavin [extracellular space] → Hydrogen Ion [cytosol] + ADP [cytosol] + Phosphate [cytosol] + Riboflavin [cytosol]. Riboflavin Transport (ATP Dependent), encoded by SLC52A3. MetaNetX MNXR104031.
- H2O [cytosol] + ATP [cytosol] + Riboflavin [cytosol] → Hydrogen Ion [cytosol] + ADP [cytosol] + Phosphate [cytosol] + Riboflavin [extracellular space]. Secretion of Riboflavin, encoded by SLC52A2 or SLC52A1.
- H2O [cytosol] + ATP [cytosol] + Estrone sulfate [cytosol] → Hydrogen Ion [cytosol] + ADP [cytosol] + Phosphate [cytosol] + Estrone sulfate [extracellular space]. Estrone-Sulphate Transport by ABCa11, encoded by ABCC11.
- H2O [cytosol] + ATP [cytosol] + Estrone sulfate [extracellular space] → Hydrogen Ion [cytosol] + ADP [cytosol] + Phosphate [cytosol] + Estrone sulfate [cytosol]. Estrone-Sulphate Transport by ABCa8, encoded by ABCA8.
- H2O [cytosol] + ATP [cytosol] + Eicosenoic acid [cytosol] → Hydrogen Ion [cytosol] + ADP [cytosol] + Phosphate [cytosol] + Eicosenoic acid [extracellular space]. Transport of 11-Cis-Eicosenoate, no gene assigned.
- H2O [cytosol] + ATP [cytosol] + Eicosenoic acid [extracellular space] → Hydrogen Ion [cytosol] + ADP [cytosol] + Phosphate [cytosol] + Eicosenoic acid [cytosol]. "Transport of 11-Cis-Eicosenoate, Active", encoded by SLC27A1 or SLC27A2 or SLC27A3 or SLC27A4 or SLC27A5 or SLC27A6.
- H2O [cytosol] + ATP [cytosol] + 15(S)-Hydroxyeicosatrienoic acid [cytosol] → Hydrogen Ion [cytosol] + ADP [cytosol] + Phosphate [cytosol] + 15(S)-Hydroxyeicosatrienoic acid [extracellular space]. "Transport of 15-Hydroxy- (8Z, 11Z, 13E)-Eicosatrienoate, Active Transport", no gene assigned.
- H2O [cytosol] + ATP [cytosol] + 15(S)-Hydroxyeicosatrienoic acid [extracellular space] → Hydrogen Ion [cytosol] + ADP [cytosol] + Phosphate [cytosol] + 15(S)-Hydroxyeicosatrienoic acid [cytosol]. "Transport of 15-Hydroxy- (8Z, 11Z, 13E)-Eicosatrienoate, Active", encoded by SLC27A1 or SLC27A2 or SLC27A3 or SLC27A4 or SLC27A5 or SLC27A6.
- H2O [cytosol] + ATP [cytosol] + LysoPC(18:0) [cytosol] → Hydrogen Ion [cytosol] + ADP [cytosol] + Phosphate [cytosol] + LysoPC(18:0) [extracellular space]. Transport of 1-Stearoylglycerophosphocholine, encoded by ABCB4 or ABCA1 or ATP8B1 or ATP8B2 or ATP10A.
- LysoPC(18:0) [extracellular space] → LysoPC(18:0) [cytosol]. "Transport of 1-Stearoylglycerophosphocholine, Vescicular", no gene assigned.
- Arachidonic acid [extracellular space] ⇌ Arachidonic acid [cytosol]. Fatty Acid Transport via Diffusion, encoded by SLC27A5. MetaNetX MNXR95918.
- Sodium [cytosol] + Arachidonic acid [cytosol] ⇌ Sodium [extracellular space] + Arachidonic acid [extracellular space]. Fatty Acid Electroneutral Transport, encoded by SLC27A5. MetaNetX MNXR99454.
- Sodium [extracellular space] + L-Asparagine [extracellular space] → Sodium [cytosol] + L-Asparagine [cytosol]. L-Asparagine Transport in via Sodium Symport, encoded by SLC38A1 or SLC6A14 or SLC38A2 or SLC38A4 or (SLC6A19 and CLTRN) or (SLC6A19 and ACE2). MetaNetX MNXR96057.
- L-Asparagine [cytosol] + L-Arginine [extracellular space] → L-Asparagine [extracellular space] + L-Arginine [cytosol]. Amino Acid-Polyamine-Organocation (Apc) Tcdb:2.A.3.8.15, encoded by SLC7A9. MetaNetX MNXR105930.
- L-Asparagine [extracellular space] ⇌ L-Asparagine [cytosol]. Major Facilitator (Mfs) Tcdb:2.A.1.44.1, encoded by SLC43A1. MetaNetX MNXR96069.
- H2O [cytosol] + ATP [cytosol] + 17-beta-Estradiol-3-glucuronide [cytosol] → Hydrogen Ion [cytosol] + ADP [cytosol] + Phosphate [cytosol] + 17-beta-Estradiol-3-glucuronide [extracellular space]. 17-Beta-D-Glucuronide Transport (ATP-Dependent), encoded by ABCC4. MetaNetX MNXR97953.
- H2O [cytosol] + ATP [cytosol] + 17-beta-Estradiol-3-glucuronide [extracellular space] → Hydrogen Ion [cytosol] + ADP [cytosol] + Phosphate [cytosol] + 17-beta-Estradiol-3-glucuronide [cytosol]. 17Beta-Estradiol 3-Glucosiduronic Acid Transport by ABCa8, encoded by ABCA8.
- Sodium [cytosol] + Docosahexaenoic acid [cytosol] ⇌ Sodium [extracellular space] + Docosahexaenoic acid [extracellular space]. Fatty Acid Electroneutral Transport, encoded by SLC27A5 or SLC27A2. MetaNetX MNXR99456.
- Docosahexaenoic acid [extracellular space] ⇌ Docosahexaenoic acid [cytosol]. Fatty Acid Transport via Diffusion, no gene assigned. MetaNetX MNXR96919.
- Sodium [cytosol] + Tetracosanoic acid [cytosol] ⇌ Sodium [extracellular space] + Tetracosanoic acid [extracellular space]. Fatty Acid Electroneutral Transport, encoded by SLC27A5 or SLC27A2. MetaNetX MNXR99457.
- Tetracosanoic acid [extracellular space] ⇌ Tetracosanoic acid [cytosol]. Fatty Acid Transport via Diffusion, encoded by SLC27A2. MetaNetX MNXR101065.
- H2O [cytosol] + ATP [cytosol] + Alpha-Tocopherol [cytosol] → Hydrogen Ion [cytosol] + ADP [cytosol] + Phosphate [cytosol] + Alpha-Tocopherol [extracellular space]. Efflux of Alpha-Tocopherol into the Lyphatics in Chylomicrons, encoded by ABCA1. MetaNetX MNXR105204.
- Alpha-Tocopherol [extracellular space] → Alpha-Tocopherol [cytosol]. Vitamin E Transport by Scarb1, encoded by SCARB1 and NPC1L1. MetaNetX MNXR96146.
- H2O [cytosol] + ATP [cytosol] + 15(S)-Hydroxyeicosatrienoic acid [cytosol] → Hydrogen Ion [cytosol] + ADP [cytosol] + Phosphate [cytosol] + 15(S)-Hydroxyeicosatrienoic acid [extracellular space]. "Transport of 15-Hydroxy- (8Z, 11Z, 13E)-Eicosatrienoate, Active Transport", no gene assigned.
- H2O [cytosol] + ATP [cytosol] + 15(S)-Hydroxyeicosatrienoic acid [extracellular space] → Hydrogen Ion [cytosol] + ADP [cytosol] + Phosphate [cytosol] + 15(S)-Hydroxyeicosatrienoic acid [cytosol]. "Transport of 15-Hydroxy- (8Z, 11Z, 13E)-Eicosatrienoate, Active", encoded by SLC27A1 or SLC27A2 or SLC27A3 or SLC27A4 or SLC27A5 or SLC27A6.
- 2 Sodium [extracellular space] + Creatine [extracellular space] ⇌ 2 Sodium [cytosol] + Creatine [cytosol]. Creatine Transport (Sodium Symport) (2:1), encoded by SLC6A8 or SLC6A10P.
- Creatine [cytosol] ⇌ Creatine [extracellular space]. Neurotransmitter:Sodium Symporter (Nss) Tcdb:2.A.22.3.4, encoded by SLC6A8. MetaNetX MNXR96886.
- "8,11,14-Eicosatrienoic acid" [extracellular space] ⇌ "8,11,14-Eicosatrienoic acid" [cytosol]. Fatty Acid Transport via Diffusion, encoded by SLC27A5. MetaNetX MNXR97504.
- H2O [cytosol] + ATP [cytosol] + "8,11,14-Eicosatrienoic acid" [cytosol] → Hydrogen Ion [cytosol] + ADP [cytosol] + Phosphate [cytosol] + "8,11,14-Eicosatrienoic acid" [extracellular space]. ATP-Binding Cassette (ABC) Tcdb:3.A.1.211.1, encoded by ABCA1. MetaNetX MNXR105496.
- Elaidic acid [extracellular space] ⇌ Elaidic acid [cytosol]. Fatty Acid Transport via Diffusion, encoded by SLC27A2. MetaNetX MNXR97915.
- H2O [cytosol] + ATP [cytosol] + Elaidic acid [cytosol] → Hydrogen Ion [cytosol] + ADP [cytosol] + Phosphate [cytosol] + Elaidic acid [extracellular space]. ATP-Binding Cassette (ABC) Tcdb:3.A.1.211.1, encoded by ABCA1. MetaNetX MNXR105491.
- Sodium [cytosol] + Arachidonic acid [cytosol] ⇌ Sodium [extracellular space] + Arachidonic acid [extracellular space]. Fatty Acid Electroneutral Transport, encoded by SLC27A5. MetaNetX MNXR99454.
- Arachidonic acid [extracellular space] ⇌ Arachidonic acid [cytosol]. Fatty Acid Transport via Diffusion, encoded by SLC27A5. MetaNetX MNXR95918.
- H2O [cytosol] + ATP [cytosol] + Arachidonic acid [cytosol] → Hydrogen Ion [cytosol] + ADP [cytosol] + Phosphate [cytosol] + Arachidonic acid [extracellular space]. ATP-Binding Cassette (ABC) Tcdb:3.A.1.211.1, encoded by ABCA1. MetaNetX MNXR105486.
- Palmitic acid [extracellular space] ⇌ Palmitic acid [cytosol]. Fatty Acid Transport via Diffusion, encoded by SLC27A5.
- H2O [cytosol] + ATP [cytosol] + Palmitic acid [cytosol] → Hydrogen Ion [cytosol] + ADP [cytosol] + Phosphate [cytosol] + Palmitic acid [extracellular space]. ATP-Binding Cassette (ABC) Tcdb:3.A.1.211.1, encoded by ABCA1. MetaNetX MNXR105487.
- Palmitoleic acid [extracellular space] ⇌ Palmitoleic acid [cytosol]. Fatty Acid Transport via Diffusion, encoded by SLC27A2. MetaNetX MNXR80379.
- H2O [cytosol] + ATP [cytosol] + Palmitoleic acid [cytosol] → Hydrogen Ion [cytosol] + ADP [cytosol] + Phosphate [cytosol] + Palmitoleic acid [extracellular space]. ATP-Binding Cassette (ABC) Tcdb:3.A.1.211.1, encoded by ABCA1. MetaNetX MNXR105495.
- Palmitoleic acid [cytosol] + L-Carnitine [extracellular space] ⇌ L-Carnitine [cytosol] + Palmitoleic acid [extracellular space]. Transport of Hexadecenoate (N-C16:1) via Carnitine Antiport, no gene assigned.
- Linoleic acid [extracellular space] ⇌ Linoleic acid [cytosol]. Linoleic Acid (N-C18:2) Transport in via Diffusion, encoded by SLC27A5. MetaNetX MNXR101107.
- H2O [cytosol] + ATP [cytosol] + Linoleic acid [cytosol] → Hydrogen Ion [cytosol] + ADP [cytosol] + Phosphate [cytosol] + Linoleic acid [extracellular space]. ATP-Binding Cassette (ABC) Tcdb:3.A.1.211.1, encoded by ABCA1. MetaNetX MNXR105490.
- Alpha-Linolenic acid [extracellular space] ⇌ Alpha-Linolenic acid [cytosol]. Fatty Acid Transport via Diffusion, encoded by SLC27A5. MetaNetX MNXR101110.
- H2O [cytosol] + ATP [cytosol] + Alpha-Linolenic acid [cytosol] → Hydrogen Ion [cytosol] + ADP [cytosol] + Phosphate [cytosol] + Alpha-Linolenic acid [extracellular space]. ATP-Binding Cassette (ABC) Tcdb:3.A.1.211.1, encoded by ABCA1. MetaNetX MNXR105493.
- Gamma-Linolenic acid [extracellular space] ⇌ Gamma-Linolenic acid [cytosol]. Fatty Acid Transport via Diffusion, encoded by SLC27A5. MetaNetX MNXR101114.
- H2O [cytosol] + ATP [cytosol] + Gamma-Linolenic acid [cytosol] → Hydrogen Ion [cytosol] + ADP [cytosol] + Phosphate [cytosol] + Gamma-Linolenic acid [extracellular space]. ATP-Binding Cassette (ABC) Tcdb:3.A.1.211.1, encoded by ABCA1. MetaNetX MNXR105492.
- Phosphatidylglycerol [extracellular space] ⇌ Phosphatidylglycerol [cytosol]. Phosphatidylglycerol Transport, no gene assigned. MetaNetX MNXR102544.
- H2O [cytosol] + ATP [cytosol] + Phosphatidylglycerol [cytosol] → Hydrogen Ion [cytosol] + ADP [cytosol] + Phosphate [cytosol] + Phosphatidylglycerol [extracellular space]. Phosphatidylglycerol Transport by ABCa3, encoded by ABCA3.
- Phosphatidylserine [extracellular space] ⇌ Phosphatidylserine [cytosol]. Transport of Phosphatidylserine, no gene assigned. MetaNetX MNXR103316.
- H2O [cytosol] + ATP [cytosol] + Phosphatidylserine [cytosol] → Hydrogen Ion [cytosol] + ADP [cytosol] + Phosphate [cytosol] + Phosphatidylserine [extracellular space]. Phosphatidylserine Transport by ABCa1, encoded by ABCA1.
- H2O [cytosol] + ATP [cytosol] + Riboflavin [extracellular space] → Hydrogen Ion [cytosol] + ADP [cytosol] + Phosphate [cytosol] + Riboflavin [cytosol]. Riboflavin Transport (ATP Dependent), encoded by SLC52A3. MetaNetX MNXR104031.
- Riboflavin [extracellular space] ⇌ Riboflavin [cytosol]. Postulated Transport Reaction, no gene assigned. MetaNetX MNXR104033.
- H2O [cytosol] + ATP [cytosol] + Riboflavin [cytosol] → Hydrogen Ion [cytosol] + ADP [cytosol] + Phosphate [cytosol] + Riboflavin [extracellular space]. Secretion of Riboflavin, encoded by SLC52A2 or SLC52A1.
- Stearidonic acid [extracellular space] ⇌ Stearidonic acid [cytosol]. Fatty Acid Transport via Diffusion, no gene assigned. MetaNetX MNXR104604.
- H2O [cytosol] + ATP [cytosol] + Stearidonic acid [cytosol] → Hydrogen Ion [cytosol] + ADP [cytosol] + Phosphate [cytosol] + Stearidonic acid [extracellular space]. ATP-Binding Cassette (ABC) Tcdb:3.A.1.211.1, encoded by ABCA1. MetaNetX MNXR105489.
- Myristic acid [extracellular space] ⇌ Myristic acid [cytosol]. Tetradecanoate (Transport), encoded by SLC27A2. MetaNetX MNXR99092.
- H2O [cytosol] + ATP [cytosol] + Myristic acid [cytosol] → Hydrogen Ion [cytosol] + ADP [cytosol] + Phosphate [cytosol] + Myristic acid [extracellular space]. ATP-Binding Cassette (ABC) Tcdb:3.A.1.211.1, encoded by ABCA1. MetaNetX MNXR105500.
- ATP [cytosol] + CoA [cytosol] + Myristic acid [extracellular space] → AMP [cytosol] + Pyrophosphate [cytosol] + Tetradecanoyl-CoA [cytosol]. Uptake of Hexadecanoate, no gene assigned. MetaNetX MNXR104970.
- Cholesterol [extracellular space] ⇌ Cholesterol [cytosol]. Vesicular Transport, no gene assigned.
- H2O [cytosol] + ATP [cytosol] + Cholesterol [cytosol] → Hydrogen Ion [cytosol] + ADP [cytosol] + Phosphate [cytosol] + Cholesterol [extracellular space]. Cholesterol Efflux (ATP Depedent), encoded by STARD3. MetaNetX MNXR96713.
- H2O [cytosol] + ATP [cytosol] + Alpha-Tocopherol [cytosol] → Hydrogen Ion [cytosol] + ADP [cytosol] + Phosphate [cytosol] + Alpha-Tocopherol [extracellular space]. Efflux of Alpha-Tocopherol into the Lyphatics in Chylomicrons, encoded by ABCA1. MetaNetX MNXR105204.
- Alpha-Tocopherol [extracellular space] → Alpha-Tocopherol [cytosol]. Vitamin E Transport by Scarb1, encoded by SCARB1 and NPC1L1. MetaNetX MNXR96146.
- H2O [cytosol] + ATP [cytosol] + Eicosenoic acid [cytosol] → Hydrogen Ion [cytosol] + ADP [cytosol] + Phosphate [cytosol] + Eicosenoic acid [extracellular space]. Transport of 11-Cis-Eicosenoate, no gene assigned.
- H2O [cytosol] + ATP [cytosol] + Eicosenoic acid [extracellular space] → Hydrogen Ion [cytosol] + ADP [cytosol] + Phosphate [cytosol] + Eicosenoic acid [cytosol]. "Transport of 11-Cis-Eicosenoate, Active", encoded by SLC27A1 or SLC27A2 or SLC27A3 or SLC27A4 or SLC27A5 or SLC27A6.
- Nervonic acid [cytosol] ⇌ Nervonic acid [extracellular space]. "Transport of 15-Tetracosenoate, Diffusion", no gene assigned.
- H2O [cytosol] + ATP [cytosol] + Nervonic acid [extracellular space] → Hydrogen Ion [cytosol] + ADP [cytosol] + Phosphate [cytosol] + Nervonic acid [cytosol]. "Transport of 15-Tetracosenoate, Diffusion", encoded by SLC27A1 or SLC27A2 or SLC27A3 or SLC27A4 or SLC27A5 or SLC27A6.
- H2O [cytosol] + ATP [cytosol] + 15(S)-Hydroxyeicosatrienoic acid [cytosol] → Hydrogen Ion [cytosol] + ADP [cytosol] + Phosphate [cytosol] + 15(S)-Hydroxyeicosatrienoic acid [extracellular space]. "Transport of 15-Hydroxy- (8Z, 11Z, 13E)-Eicosatrienoate, Active Transport", no gene assigned.
- H2O [cytosol] + ATP [cytosol] + 15(S)-Hydroxyeicosatrienoic acid [extracellular space] → Hydrogen Ion [cytosol] + ADP [cytosol] + Phosphate [cytosol] + 15(S)-Hydroxyeicosatrienoic acid [cytosol]. "Transport of 15-Hydroxy- (8Z, 11Z, 13E)-Eicosatrienoate, Active", encoded by SLC27A1 or SLC27A2 or SLC27A3 or SLC27A4 or SLC27A5 or SLC27A6.
- H2O [cytosol] + ATP [cytosol] + LysoPC(O-18:0) [cytosol] → Hydrogen Ion [cytosol] + ADP [cytosol] + Phosphate [cytosol] + LysoPC(O-18:0) [extracellular space]. 1-Alkyl 2-Acylglycerol 3-Phosphocholine Transport, encoded by ABCB4 or ABCA1 or ATP8B1 or ATP8B2 or ATP10A.
- LysoPC(O-18:0) [extracellular space] → LysoPC(O-18:0) [cytosol]. "1-Alkyl 2-Acylglycerol 3-Phosphocholine Transport, Vescicular", no gene assigned.
- H2O [cytosol] + ATP [cytosol] + PC(18:1(9Z)e/2:0) [cytosol] → Hydrogen Ion [cytosol] + ADP [cytosol] + Phosphate [cytosol] + PC(18:1(9Z)e/2:0) [extracellular space]. Transport of 1-Alkyl 2-Acteylglycerol 3-Phosphocholine, encoded by ABCB4 or ABCA1 or ATP8B1 or ATP8B2 or ATP10A.
- PC(18:1(9Z)e/2:0) [extracellular space] → PC(18:1(9Z)e/2:0) [cytosol]. "1-Alkyl 2-Acteylglycerol 3-Phosphocholine Transport, Vescicular", no gene assigned.
- H2O [cytosol] + ATP [cytosol] + "1-Docosahexenoylglycerophosphocholine (Delta 4, 7, 10, 13, 16, 19), Sn1-Lpc (22:6)" [cytosol] → Hydrogen Ion [cytosol] + ADP [cytosol] + Phosphate [cytosol] + "1-Docosahexenoylglycerophosphocholine (Delta 4, 7, 10, 13, 16, 19), Sn1-Lpc (22:6)" [extracellular space]. "Transport of 1-Docosahexenoylglycerophosphocholine (Delta 4, 7, 10, 13, 16, 19), Sn1-Lpc (22:6)", encoded by ABCB4 or ABCA1 or ATP8B1 or ATP8B2 or ATP10A.
- "1-Docosahexenoylglycerophosphocholine (Delta 4, 7, 10, 13, 16, 19), Sn1-Lpc (22:6)" [extracellular space] → "1-Docosahexenoylglycerophosphocholine (Delta 4, 7, 10, 13, 16, 19), Sn1-Lpc (22:6)" [cytosol]. "Transport of 1-Docosahexenoylglycerophosphocholine (Delta 4, 7, 10, 13, 16, 19), Sn1-Lpc (22:6), Vescicular", no gene assigned.
- H2O [cytosol] + ATP [cytosol] + 2-Linoleoylglycerophosphocholine [cytosol] → Hydrogen Ion [cytosol] + ADP [cytosol] + Phosphate [cytosol] + 2-Linoleoylglycerophosphocholine [extracellular space]. Transport of 2-Linoleoylglycerophosphocholine, encoded by ABCB4 or ABCA1 or ATP8B1 or ATP8B2 or ATP10A.
- 2-Linoleoylglycerophosphocholine [extracellular space] → 2-Linoleoylglycerophosphocholine [cytosol]. "Transport of 2-Linoleoylglycerophosphocholine, Vescicular", no gene assigned.
- H2O [cytosol] + ATP [cytosol] + 2-Oleoylglycerophosphocholine [cytosol] → Hydrogen Ion [cytosol] + ADP [cytosol] + Phosphate [cytosol] + 2-Oleoylglycerophosphocholine [extracellular space]. Transport of 2-Oleoylglycerophosphocholine, encoded by ABCB4 or ABCA1 or ATP8B1 or ATP8B2 or ATP10A.
- 2-Oleoylglycerophosphocholine [extracellular space] → 2-Oleoylglycerophosphocholine [cytosol]. "Transport of 2-Oleoylglycerophosphocholine, Vescicular", no gene assigned.
- H2O [cytosol] + ATP [cytosol] + 2-Stearoylglycerophosphocholine [cytosol] → Hydrogen Ion [cytosol] + ADP [cytosol] + Phosphate [cytosol] + 2-Stearoylglycerophosphocholine [extracellular space]. Transport of 2-Stearoylglycerophosphocholine, encoded by ABCB4 or ABCA1 or ATP8B1 or ATP8B2 or ATP10A.
- 2-Stearoylglycerophosphocholine [extracellular space] → 2-Stearoylglycerophosphocholine [cytosol]. "Transport of 2-Stearoylglycerophosphocholine, Vescicular", no gene assigned.
- H2O [cytosol] + ATP [cytosol] + 1-Arachidonoyl-Glycero-3-Phosphocholine [cytosol] → Hydrogen Ion [cytosol] + ADP [cytosol] + Phosphate [cytosol] + 1-Arachidonoyl-Glycero-3-Phosphocholine [extracellular space]. Transport of 1-Arachidonoyl-Glycero-3-Phosphocholine (EC 3.6.3.44, 3.6.3.1), encoded by ABCB4 or ABCA1 or ATP8B1 or ATP8B2 or ATP10A.
- 1-Arachidonoyl-Glycero-3-Phosphocholine [extracellular space] → 1-Arachidonoyl-Glycero-3-Phosphocholine [cytosol]. "Transport of 1-Arachidonoyl-Glycero-3-Phosphocholine, Vescicular", no gene assigned.
- H2O [cytosol] + ATP [cytosol] + 1-Docosahexaenoylglycerophosphocholine [cytosol] → Hydrogen Ion [cytosol] + ADP [cytosol] + Phosphate [cytosol] + 1-Docosahexaenoylglycerophosphocholine [extracellular space]. Transport of 1-Docosahexaenoylglycerophosphocholine, encoded by ABCB4 or ABCA1 or ATP8B1 or ATP8B2 or ATP10A.
- 1-Docosahexaenoylglycerophosphocholine [extracellular space] → 1-Docosahexaenoylglycerophosphocholine [cytosol]. "Transport of 1-Docosahexaenoylglycerophosphocholine, Vescicular", no gene assigned.
- H2O [cytosol] + ATP [cytosol] + "1-Eicosadienoylglycerophosphocholine (Delta 11,14)" [cytosol] → Hydrogen Ion [cytosol] + ADP [cytosol] + Phosphate [cytosol] + "1-Eicosadienoylglycerophosphocholine (Delta 11,14)" [extracellular space]. "Transport of 1-Eicosadienoylglycerophosphocholine (Delta 11, 14)", encoded by ABCB4 or ABCA1 or ATP8B1 or ATP8B2 or ATP10A.
- "1-Eicosadienoylglycerophosphocholine (Delta 11,14)" [extracellular space] → "1-Eicosadienoylglycerophosphocholine (Delta 11,14)" [cytosol]. "Transport of 1-Eicosadienoylglycerophosphocholine (Delta 11, 14), Vescicular", no gene assigned.
- H2O [cytosol] + ATP [cytosol] + "1-Eicosatrienoylglycerophosphocholine (Delta 11, 14, 17)" [cytosol] → Hydrogen Ion [cytosol] + ADP [cytosol] + Phosphate [cytosol] + "1-Eicosatrienoylglycerophosphocholine (Delta 11, 14, 17)" [extracellular space]. "Transport of 1-Eicosatrienoylglycerophosphocholine (Delta 11, 14, 17)", encoded by ABCB4 or ABCA1 or ATP8B1 or ATP8B2 or ATP10A.
- "1-Eicosatrienoylglycerophosphocholine (Delta 11, 14, 17)" [extracellular space] → "1-Eicosatrienoylglycerophosphocholine (Delta 11, 14, 17)" [cytosol]. "Transport of 1-Eicosatrienoylglycerophosphocholine (Delta 11, 14, 17), Vescicular", no gene assigned.
- H2O [cytosol] + ATP [cytosol] + LysoPC(17:0) [cytosol] → Hydrogen Ion [cytosol] + ADP [cytosol] + Phosphate [cytosol] + LysoPC(17:0) [extracellular space]. Transport of 1-Heptadecanoylglycerophosphocholine, encoded by ABCB4 or ABCA1 or ATP8B1 or ATP8B2 or ATP10A.
- LysoPC(17:0) [extracellular space] → LysoPC(17:0) [cytosol]. "Transport of 1-Heptadecanoylglycerophosphocholine, Vescicular", no gene assigned.
- H2O [cytosol] + ATP [cytosol] + "1-Linoleoylglycerophosphocholine (Delta 9,12)" [cytosol] → Hydrogen Ion [cytosol] + ADP [cytosol] + Phosphate [cytosol] + "1-Linoleoylglycerophosphocholine (Delta 9,12)" [extracellular space]. "Transport of 1-Linoleoylglycerophosphocholine (Delta 9, 12)", encoded by ABCB4 or ABCA1 or ATP8B1 or ATP8B2 or ATP10A.
- "1-Linoleoylglycerophosphocholine (Delta 9,12)" [extracellular space] → "1-Linoleoylglycerophosphocholine (Delta 9,12)" [cytosol]. "Transport of 1-Linoleoylglycerophosphocholine (Delta 9, 12), Vescicular", no gene assigned.
- H2O [cytosol] + ATP [cytosol] + LysoPC(18:1(11Z)) [cytosol] → Hydrogen Ion [cytosol] + ADP [cytosol] + Phosphate [cytosol] + LysoPC(18:1(11Z)) [extracellular space]. Transport of 1-Myristoylglycerophosphocholine (EC 3.6.3.44, 3.6.3.1), encoded by ABCB4 or ABCA1 or ATP8B1 or ATP8B2 or ATP10A.